glycogen biosynthesis III (from alpha-maltose 1-phosphate) in an organism or community that the file does not name
Subsystem of MGYG000315127.gff (ParkinsonLab/ChickenGIT_modeling), a genome-scale metabolic model of an organism or community that the file does not name. It holds 5 reactions and 2 genes.

1. alpha-D-Glucose 1-phosphate 1,6-phosphomutase (rxn00704_c0), EC 5.4.2.2, 2.7.5.1
   Glucose-1-phosphate ⇌ D-glucose-6-phosphate  (cytosol)
   Genes: MGYG000315127_3_9971_11347

2. D-Ribose 1,5-phosphomutase (rxn00778_c0), EC 5.4.2.7, 2.7.5.6
   Ribose 1-phosphate ⇌ ribose-5-phosphate  (cytosol)
   Genes: MGYG000315127_3_36548_37702 or MGYG000315127_3_9971_11347

3. alpha-D-Hexose 1-phosphate 1,6-phosphomutase (rxn02379_c0), EC 5.4.2.2, 2.7.5.1
   alpha-D-Hexose 1-phosphate ⇌ alpha-D-Hexose 6-phosphate  (cytosol)
   Genes: MGYG000315127_3_9971_11347

4. alpha-D-glucose 1,6-phosphomutase (rxn12204_c0), EC 5.4.2.2, 2.7.5.1
   Glucose-1-phosphate ⇌ beta-D-Glucose 6-phosphate  (cytosol)
   Genes: MGYG000315127_3_9971_11347

5. D-Ribose 1,5-phosphomutase (rxn15115_c0), EC 5.4.2.7, 2.7.5.6
   Ribose 1-phosphate ⇌ alpha-D-Ribose 5-phosphate  (cytosol)
   Genes: MGYG000315127_3_36548_37702 or MGYG000315127_3_9971_11347